One subsystem of Prevotella_sp._TF2-5_[PrespTF25_FD]-draft (thh32/MiMiC2), a genome-scale metabolic model of Prevotella sp.: 19 reactions and 3 genes.

1. (3R)-3-Hydroxypalmitoyl-[acyl-carrier-protein]:NADP+ oxidoreductase, EC 1.1.1.100
   NADP + R-3-hydroxypalmitoyl-acyl-carrierprotein- <-> H+ + NADPH + 3-oxohexadecanoyl-acp  (cytosol)
   Genes: scaffold00006_197374_196649

2. (3R)-3-Hydroxyhexanoyl-[acyl-carrier-protein]:NADP+ oxidoreductase, EC 1.1.1.100
   NADP + D-3-Hydroxyhexanoyl-[acp] <-> H+ + NADPH + 3-Oxohexanoyl-[acp]  (cytosol)
   Genes: scaffold00006_197374_196649

3. (3R)-3-Hydroxybutanoyl-[acyl-carrier protein]:NADP+ oxidoreductase, EC 1.1.1.100
   NADP + (R)-3-Hydroxybutanoyl-[acyl-carrier protein] <-> H+ + NADPH + Acetoacetyl-ACP  (cytosol)
   Genes: scaffold00006_197374_196649

4. (3R)-3-Hydroxydodecanoyl-[acyl-carrier-protein]:NADP+ oxidoreductase, EC 1.1.1.100
   NADP + D-3-Hydroxydodecanoyl-[acp] <-> H+ + NADPH + 3-oxododecanoyl-acp  (cytosol)
   Genes: scaffold00006_197374_196649

5. (3R)-3-Hydroxyoctanoyl-[acyl-carrier-protein]:NADP+ oxidoreductase, EC 1.1.1.100
   NADP + (R)-3-Hydroxyoctanoyl-[acyl-carrier protein] <-> H+ + NADPH + 3-oxooctanoyl-acp  (cytosol)
   Genes: scaffold00006_197374_196649

6. (3R)-3-Hydroxytetradecanoyl-[acyl-carrier-protein]:NADP+ oxidoreductase, EC 1.1.1.100
   NADP + HMA <-> H+ + NADPH + 3-oxotetradecanoyl-acp  (cytosol)
   Genes: scaffold00006_197374_196649

7. Octanoyl-[acyl-carrier protein]:malonyl-[acyl-carrier-protein] C-acyltransferase (decarboxylating), EC 2.3.1.179, 2.3.1.41
   H+ + Octanoyl-ACP + Malonyl-acyl-carrierprotein- -> CO2 + 3-oxodecanoyl-acp + ACP  (cytosol)
   Genes: scaffold00003_2455_3417 or scaffold00005_161952_163208

8. (3R)-3-Hydroxydecanoyl-[acyl-carrier-protein]:NADP+ oxidoreductase, EC 1.1.1.100
   H+ + NADPH + 3-oxodecanoyl-acp -> NADP + (R)-3-Hydroxydecanoyl-[acyl-carrier protein]  (cytosol)
   Genes: scaffold00006_197374_196649

9. Tetradecanoyl-[acyl-carrier protein]:malonyl-[acyl-carrier-protein] C-acyltransferase (decarboxylating), EC 2.3.1.179, 2.3.1.41
   H+ + Malonyl-acyl-carrierprotein- + Myristoyl-ACP -> CO2 + 3-oxohexadecanoyl-acp + ACP  (cytosol)
   Genes: scaffold00003_2455_3417 or scaffold00005_161952_163208

10. dodecanoyl-[acyl-carrier-protein]:malonyl-[acyl-carrier-protein] C-acyltransferase (decarboxylating), EC 2.3.1.179, 2.3.1.41
   H+ + Malonyl-acyl-carrierprotein- + Dodecanoyl-ACP -> CO2 + 3-oxotetradecanoyl-acp + ACP  (cytosol)
   Genes: scaffold00003_2455_3417 or scaffold00005_161952_163208

11. butyryl-[acyl-carrier protein]:malonyl-[acyl-carrier-protein] C-acyltransferase (decarboxylating), EC 2.3.1.179, 2.3.1.41
   H+ + Malonyl-acyl-carrierprotein- + Butyryl-ACP -> CO2 + 3-Oxohexanoyl-[acp] + ACP  (cytosol)
   Genes: scaffold00003_2455_3417 or scaffold00005_161952_163208

12. Acyl-[acyl-carrier-protein]:malonyl-[acyl-carrier-protein] C-acyltransferase (decarboxylating), EC 2.3.1.179, 2.3.1.41
   H+ + Malonyl-acyl-carrierprotein- + Acetyl-ACP -> CO2 + Acetoacetyl-ACP + ACP  (cytosol)
   Genes: scaffold00003_2455_3417 or scaffold00005_161952_163208

13. Decanoyl-[acyl-carrier protein]:malonyl-[acyl-carrier-protein] C-acyltransferase (decarboxylating), EC 2.3.1.179, 2.3.1.41
   H+ + Malonyl-acyl-carrierprotein- + Decanoyl-ACP -> CO2 + 3-oxododecanoyl-acp + ACP  (cytosol)
   Genes: scaffold00003_2455_3417 or scaffold00005_161952_163208

14. hexanoyl-[acyl-carrier protein]:malonyl-[acyl-carrier-protein] C-acyltransferase (decarboxylating), EC 2.3.1.179, 2.3.1.41
   H+ + Malonyl-acyl-carrierprotein- + Hexanoyl-ACP -> CO2 + 3-oxooctanoyl-acp + ACP  (cytosol)
   Genes: scaffold00003_2455_3417 or scaffold00005_161952_163208

15. 3-oxoacyl-[acyl-carrier-protein] reductase (n-C12:1), EC 1.1.1.100
   H+ + NADPH + 3-oxo-cis-dodec-5-enoyl-[acyl-carrier protein] <-> NADP + (R)-3-hydroxy-cis-dodec-5-enoyl-[acyl-carrier protein]  (cytosol)
   Genes: scaffold00006_197374_196649

16. 3-oxoacyl-[acyl-carrier-protein] reductase (n-C14:1), EC 1.1.1.100
   H+ + NADPH + 3-oxo-cis-myristol-7-eoyl-[acyl-carrier protein] <-> NADP + (R)-3-hydroxy-cis-myristol-7-eoyl-[acyl-carrier protein]  (cytosol)
   Genes: scaffold00006_197374_196649

17. 3-oxoacyl-[acyl-carrier-protein] reductase (n-C16:1), EC 1.1.1.100
   H+ + NADPH + 3-oxo-cis-palm-9-eoyl-[acyl-carrier protein] <-> NADP + (R)-3-hydroxy-cis-palm-9-eoyl-[acyl-carrier protein]  (cytosol)
   Genes: scaffold00006_197374_196649

18. 3-oxoacyl-[acyl-carrier-protein] reductase (n-C18:0), EC 1.1.1.100
   H+ + NADPH + 3-Oxooctadecanoyl-[acyl-carrier protein] <-> NADP + R-3-Hydroxyoctadecanoyl-acyl-carrierprotein-  (cytosol)
   Genes: scaffold00006_197374_196649

19. 3-oxoacyl-[acyl-carrier-protein] reductase (n-C18:1), EC 1.1.1.100
   H+ + NADPH + 3-oxo-cis-vacc-11-enoyl-[acyl-carrier protein] <-> NADP + (R)-3-hydroxy-cis-vacc-11-enoyl-[acyl-carrier protein]  (cytosol)
   Genes: scaffold00006_197374_196649

Subsystem: petroselinate biosynthesis